Arginine biosynthesis - Staphylococcus aureus subsp. aureus MSSA476 (MSSA)
KEGG pathway sas00220
Organism: Staphylococcus aureus subsp. aureus MSSA476 (MSSA) (Prokaryotes > Bacteria > Bacilli > Staphylococcus)
The steps and any description are KEGG's general ones. This genome's genes are matched to them by orthology.
Class: Metabolism > Amino acid metabolism

Arginine biosynthesis, ornithine => arginine (module M00844, complete in this genome)
1. Carbamoyl phosphate + L-Ornithine => L-Citrulline. Carbamoyl phosphate + L-Ornithine <=> Orthophosphate + L-Citrulline (R01398, EC 2.1.3.3). Catalysed by ornithine carbamoyltransferase: SAS1102, SAS2520.
2. L-Citrulline + L-Aspartate => N-(L-Arginino)succinate. ATP + L-Citrulline + L-Aspartate <=> AMP + Diphosphate + N-(L-Arginino)succinate (R01954, EC 6.3.4.5). Catalysed by argininosuccinate synthase: SAS0831.
3. N-(L-Arginino)succinate => L-Arginine + Fumarate. N-(L-Arginino)succinate <=> Fumarate + L-Arginine (R01086, EC 4.3.2.1). Catalysed by argininosuccinate lyase: SAS0830.

Ornithine-ammonia cycle (module M00978, partly present)
1. Ammonia => L-Glutamine. ATP + L-Glutamate + Ammonia <=> ADP + Orthophosphate + L-Glutamine (R00253, EC 6.3.1.2). Catalysed by glutamine synthetase: SAS1242.
2. L-Glutamine => Carbamoyl phosphate. 2 ATP + L-Glutamine + HCO3- + H2O <=> 2 ADP + Orthophosphate + L-Glutamate + Carbamoyl phosphate (R00575, EC 6.3.5.5). Catalysed by carbamoyl-phosphate synthase large subunit: SAS1137; carbamoyl-phosphate synthase small subunit: SAS1136.
3. Carbamoyl phosphate => L-Citrulline. Reaction R01398 (SAS1102, SAS2520), as in step 1 of module M00844.
4. L-Citrulline => N-(L-Arginino)succinate. Reaction R01954 (SAS0831), as in step 2 of module M00844.
5. N-(L-Arginino)succinate => L-Arginine. Reaction R01086 (SAS0830), as in step 3 of module M00844.
6. L-Arginine => CO2 + Ammonia. Reaction R13308. No gene is listed for this step.

Ornithine biosynthesis, glutamate => ornithine (module M00028, partly present)
1. L-Glutamate => N-Acetyl-L-glutamate. Acetyl-CoA + L-Glutamate <=> CoA + N-Acetyl-L-glutamate (R00259, EC 2.3.1.1). Catalysed by glutamate N-acetyltransferase / amino-acid N-acetyltransferase: SAS0158.
2. N-Acetyl-L-glutamate => N-Acetyl-L-glutamate 5-phosphate. ATP + N-Acetyl-L-glutamate <=> ADP + N-Acetyl-L-glutamate 5-phosphate (R02649, EC 2.7.2.8). Catalysed by acetylglutamate kinase: SAS0157.
3. N-Acetyl-L-glutamate 5-phosphate => N-Acetyl-L-glutamate 5-semialdehyde. N-Acetyl-L-glutamate 5-semialdehyde + Orthophosphate + NADP+ <=> N-Acetyl-L-glutamate 5-phosphate + NADPH + H+ (R03443, EC 1.2.1.38). Catalysed by N-acetyl-gamma-glutamyl-phosphate reductase: SAS0159.
4. N-Acetyl-L-glutamate 5-semialdehyde => N-Acetylornithine. Reaction R02283. No gene is listed for this step.
5. N-Acetylornithine <=> L-Ornithine. N-Acetylornithine + L-Glutamate <=> L-Ornithine + N-Acetyl-L-glutamate (R02282, EC 2.3.1.35). Catalysed by glutamate N-acetyltransferase / amino-acid N-acetyltransferase: SAS0158.

Further reactions
L-Arginine => L-Ornithine + Urea. L-Arginine + H2O <=> L-Ornithine + Urea (R00551, EC 3.5.3.1). Catalysed by arginase: SAS2066.
L-Glutamate <=> Ammonia. L-Glutamate + NAD+ + H2O <=> 2-Oxoglutarate + Ammonia + NADH + H+ (R00243, EC 1.4.1.2). Catalysed by glutamate dehydrogenase: SAS0828.
Ammonia <=> Carbamoyl phosphate. ATP + Ammonia + HCO3- <=> ADP + Carbamoyl phosphate + H2O (R00150, EC 2.7.2.2). Catalysed by carbamate kinase: SAS1103, SAS2518.
L-Arginine <=> L-Citrulline. L-Arginine + H2O <=> L-Citrulline + Ammonia (R00552, EC 3.5.3.6). Catalysed by arginine deiminase: SAS2521.
L-Arginine <=> L-Citrulline. 2 L-Arginine + 3 Reduced flavodoxin + 4 Oxygen <=> 2 L-Citrulline + 2 Nitric oxide + 3 Oxidized flavodoxin + 4 H2O (R11711, EC 1.14.14.47). Catalysed by nitric-oxide synthase, bacterial: SAS1838.
L-Glutamine => Ammonia. L-Glutamine + H2O <=> L-Glutamate + Ammonia (R00256, EC 3.5.1.2, 6.3.5.5). Catalysed by carbamoyl-phosphate synthase large subunit: SAS1137; carbamoyl-phosphate synthase small subunit: SAS1136; phosphoribosylformylglycinamidine synthase subunit PurQ / glutaminase: SAS1004.
Urea => Ammonia + HCO3-. Urea + 2 H2O <=> HCO3- + 2 Ammonia (R13420, EC 3.5.1.5). Catalysed by urease subunit alpha: SAS2180; urease subunit beta: SAS2179; urease subunit gamma: SAS2178.

Modules complete in this genome
Arginine biosynthesis, ornithine => arginine (M00844)
